One subsystem of 1313.14091 (emmamglass/ProbioticsAndWomensHealth), a genome-scale metabolic model of an organism or community that the file does not name: 4 reactions and 7 genes.
The model file names no subsystems; reactions are grouped by the subsystem or pathway that their identifiers have in BiGG, VMH, KEGG or MetaCyc, so a group may be only a fragment of its pathway.
Identifiers like hdl:HALDL1_14705 are KEGG genes, often of other species, which seem to stand in for this genome's matching genes.

reaction | equation | compartment | EC | gene rule | PMID
Formyltetrahydrofolate Hydrolase | H2O + 10-Formyltetrahydrofolate <-> Formate + H+ + Tetrahydrofolate | cytosol | 3.5.1.10 | hdl:HALDL1_14705 | -
Aminomethyltransferase | NAD + Glycine + Tetrahydrofolate <-> NADH + CO2 + NH3 + 5-10-Methylenetetrahydrofolate | cytosol | 1.4.4.2, 1.8.1.4, 2.1.2.10 | shg:Sph21_1690 or spp:SPP_1204 | -
Phosphoglycolate Phosphatase, Glyoxysomal | 2-Phosphoglycolate + H2O -> Phosphate + Glycolate | cytosol | 3.1.3.18 | spv:SPH_0204 or tes:BW730_12715 or jab:VN23_03155 | -
2-Keto-4-Hydroxyglutaric Aldolase | 4-Hydroxy-2-oxoglutarate <-> Glyoxalate + Pyruvate | cytosol | 4.1.3.16, 4.1.3.42 | sni:INV104_02630 | -

Subsystem: Glyoxylate and dicarboxylate metabolism